One subsystem of Gut microbiome atlas model msp_0268, a genome-scale metabolic model of Blautia sp. N6H1-15 (metagenomic species pangenome msp_0268): 15 reactions.
The model file names no subsystems; reactions are grouped by the subsystem or pathway that their identifiers have in BiGG, VMH, KEGG or MetaCyc, so a group may be only a fragment of its pathway.

- L-Serine + indol => H2O + L-Tryptophan in the cytosol. L-Serine hydro-lyase (adding indoleglycerol-phosphate) (EC 4.2.1.20), no gene assigned.
- H+ + Pretyrosine => H2O + CO2 + L-Phenylalanine in the cytosol. L-Arogenate hydro-lyase (decarboxylating) (EC 4.2.1.51, 4.2.1.91), no gene assigned.
- H2O + Phosphoenolpyruvate + D-Erythrose4-phosphate => Phosphate + H+ + DAHP in the cytosol. Phosphoenolpyruvate:D-erythrose-4-phosphate (EC 2.5.1.54, 4.1.2.15), no gene assigned.
- DAHP => Phosphate + H+ + 5-Dehydroquinate in the cytosol. 2-Dehydro-3-deoxy-D-arabino-heptonate 7-phosphate phosphate-lyase (EC 4.2.3.4, 4.6.1.3), no gene assigned.
- 5-Dehydroquinate => H2O + 3-Dehydroshikimate in the cytosol. 3-Dehydroquinate hydro-lyase (EC 4.2.1.10), no gene assigned.
- NADP + Shikimate <=> NADPH + H+ + 3-Dehydroshikimate in the cytosol. Shikimate:NADP+ 5-oxidoreductase (EC 1.1.1.25, 1.1.1.282), no gene assigned.
- Glyceraldehyde3-phosphate + indol => Indoleglycerol phosphate in the cytosol. (1S,2R)-1-C-(indol-3-yl)glycerol 3-phosphate (EC 4.1.2.8, 4.2.1.20), no gene assigned.
- ATP + Shikimate => ADP + 3-phosphoshikimate in the cytosol. ATP:shikimate 3-phosphotransferase (EC 2.7.1.71), no gene assigned.
- Phosphoenolpyruvate + 3-phosphoshikimate <=> Phosphate + H+ + 5-O--1-Carboxyvinyl-3-phosphoshikimate in the cytosol. Phosphoenolpyruvate:3-phosphoshikimate (EC 2.5.1.19), no gene assigned.
- 5-O--1-Carboxyvinyl-3-phosphoshikimate => Phosphate + H+ + Chorismate in the cytosol. 5-O-(1-Carboxyvinyl)-3-phosphoshikimate phosphate-lyase (EC 4.2.3.5), no gene assigned.
- NH3 + Chorismate => H2O + Pyruvate + H+ + Anthranilate in the cytosol. Chorismate pyruvate-lyase (amino-accepting) (EC 4.1.3.27), no gene assigned.
- L-Glutamine + Chorismate => Pyruvate + L-Glutamate + H+ + Anthranilate in the cytosol. Chorismate pyruvate-lyase (amino-accepting) (EC 4.1.3.27), no gene assigned.
- Chorismate => Prephenate in the cytosol. Chorismate pyruvatemutase (EC 5.4.99.5), no gene assigned.
- H+ + Prephenate => H2O + CO2 + Phenylpyruvate in the cytosol. Prephenate hydro-lyase (decarboxylating) (EC 4.2.1.51, 4.2.1.91), no gene assigned.
- NAD + Prephenate => NADH + CO2 + p-hydroxyphenylpyruvate in the cytosol. Prephenate:NAD+ oxidoreductase(decarboxylating) (EC 1.3.1.12, 1.3.1.43, 1.3.1.52), no gene assigned.

Subsystem: Phenylalanine, tyrosine and tryptophan biosynthesis